SRR9220613.asm1 (Gibbons-Lab/2021_microbiome_course_data): Pentose phosphate pathway
Organism: an organism or community that the file does not name
15 reactions and 28 genes.
The model file names no subsystems; reactions are grouped by the subsystem or pathway that their identifiers have in BiGG, VMH, KEGG or MetaCyc, so a group may be only a fragment of its pathway.

1. Glucose 6-phosphate dehydrogenase, EC 1.1.1.363, 1.1.1.49
   D-Glucose 6-phosphate + NADP+ <=> 6-phospho-D-glucono-1,5-lactone + H+ + NADPH  (cytosol)
   Genes: k141_18_412

2. 6-phosphogluconolactonase, EC 3.1.1.31
   6-phospho-D-glucono-1,5-lactone + H2O => 6-Phospho-D-gluconate + H+  (cytosol)
   Genes: k141_16_403 or k141_18_412 or k141_9_88

3. 6-phosphogluconate dehydratase, EC 4.2.1.12
   6-Phospho-D-gluconate => 2-Dehydro-3-deoxy-D-gluconate 6-phosphate + H2O  (cytosol)
   Genes: k141_18_411 or k141_27_8 or k141_39_62

4. 2-dehydro-3-deoxy-phosphogluconate aldolase, EC 4.1.2.14, 4.1.2.55
   2-Dehydro-3-deoxy-D-gluconate 6-phosphate => Glyceraldehyde 3-phosphate + Pyruvate  (cytosol)
   Genes: k141_18_410 or k141_36_410

5. Transaldolase, EC 2.2.1.2
   Glyceraldehyde 3-phosphate + Sedoheptulose 7-phosphate <=> D-Erythrose 4-phosphate + D-Fructose 6-phosphate  (cytosol)
   Genes: k141_21_114 or k141_22_333 or k141_23_29

6. Sedoheptulose 1,7-bisphosphate D-glyceraldehyde-3-phosphate-lyase, EC 4.1.2.13
   Sedoheptulose 1,7-bisphosphate <=> Dihydroxyacetone phosphate + D-Erythrose 4-phosphate  (cytosol)
   Genes: k141_16_154 or k141_22_125 or k141_22_306

7. Transketolase, EC 2.2.1.1
   D-Erythrose 4-phosphate + D-Xylulose 5-phosphate <=> D-Fructose 6-phosphate + Glyceraldehyde 3-phosphate  (cytosol)
   Genes: k141_16_325 or k141_16_326 or k141_21_113 or k141_22_297 or (k141_16_325 and k141_16_326)

8. Transketolase, EC 2.2.1.1
   Alpha-D-Ribose 5-phosphate + D-Xylulose 5-phosphate <=> Glyceraldehyde 3-phosphate + Sedoheptulose 7-phosphate  (cytosol)
   Genes: k141_16_325 or k141_16_326 or k141_21_113 or k141_22_297 or (k141_16_325 and k141_16_326)

9. Phosphofructokinase (s7p), EC 2.7.1.11
   ATP + Sedoheptulose 7-phosphate => ADP + H+ + Sedoheptulose 1,7-bisphosphate  (cytosol)
   Genes: k141_23_66

10. Sedoheptulose-bisphosphatase, EC 3.1.3.11, 3.1.3.37
   H2O + Sedoheptulose 1,7-bisphosphate => Phosphate + Sedoheptulose 7-phosphate  (cytosol)
   Genes: k141_23_52

11. Phosphogluconate dehydrogenase, EC 1.1.1.351, 1.1.1.44
   6-Phospho-D-gluconate + NADP+ => CO2 + NADPH + D-Ribulose 5-phosphate  (cytosol)
   Genes: k141_21_510 or k141_22_144

12. Ribulose 5-phosphate 3-epimerase, EC 5.1.3.1
   D-Ribulose 5-phosphate <=> D-Xylulose 5-phosphate  (cytosol)
   Genes: k141_18_51 or k141_30_347 or k141_36_35

13. Ribose-5-phosphate isomerase, EC 5.3.1.6
   Alpha-D-Ribose 5-phosphate <=> D-Ribulose 5-phosphate  (cytosol)
   Genes: k141_18_466 or k141_30_434

14. Glucose 6 phosphate isomerase, EC 5.1.3.15, 5.3.1.9
   D-Glucose 6-phosphate <=> Beta D glucose 6 phosphate  (cytosol)
   Genes: k141_30_33

15. Beta-D-Glucose-6-phosphate NADP+ 1-oxoreductase, EC 1.1.1.363, 1.1.1.49
   Beta D glucose 6 phosphate + NADP+ => 6-phospho-D-glucono-1,5-lactone + H+ + NADPH  (cytosol)
   Genes: k141_18_412

Genes: k141_18_410, k141_36_410, k141_18_411, k141_27_8, k141_39_62, k141_16_154, k141_22_125, k141_22_306, k141_18_412, k141_30_33, k141_21_510, k141_22_144, k141_23_66, k141_16_403, k141_9_88, k141_18_51, k141_30_347, k141_36_35, k141_18_466, k141_30_434, k141_23_52, k141_21_114, k141_22_333, k141_23_29, k141_16_325, k141_16_326, k141_21_113, k141_22_297